One subsystem of Path2Models BMID000000141747, a genome-scale metabolic model of Prochlorococcus marinus (strain MIT 9301): 12 reactions and 9 genes.
The model assigns no subsystems; reactions are grouped by the KEGG pathway of their KEGG reaction, so a group may be only a fragment of its pathway. Arrows are two-way because the pipeline did not curate directions.

reaction | equation | compartment | EC | gene rule | PMID
ATP:(R)-glycerate 3-phosphotransferase | H(+) + 3-phospho-D-glycerate + ADP <=> D-glycerate + ATP | intracellular | 2.7.1.31 | P9301_08971 | -
UDP-6-sulfo-6-deoxyglucose sulfohydrolase | H2O + UDP-alpha-D-6-sulfoquinovose <=> UDP-D-glucose(2-) + HSO(3)(-) | intracellular | 3.13.1.1 | P9301_18551 | -
UDPglucose:1,2-diacylglycerol 3-D-glucosyltransferase | H(+) + UDP + 3-D-Glucosyl-1,2-diacylglycerol <=> UDP-D-glucose(2-) + 1,2-diacyl-sn-glycerol | intracellular | 2.4.1.157 | P9301_18491 | -
triacylglycerol acylhydrolase | H2O + a triacylglycerol <=> H(+) + 1,2-diacyl-sn-glycerol + fatty acid anion | intracellular | 3.1.1.3, 3.1.1.34, 3.1.1.79 | P9301_06181 | -
1,2-diacyl-sn-glycerol acylhydrolase | H2O + 1,2-diacyl-sn-glycerol <=> H(+) + a monoacylglycerol + fatty acid anion | intracellular | 3.1.1.-, 3.1.1.3, 3.1.1.79 | P9301_06181 | -
ATP:1,2-diacylglycerol 3-phosphotransferase | H(+) + a 1,2-diacylglycerol-3-phosphate + ADP <=> ATP + 1,2-diacyl-sn-glycerol | intracellular | 2.7.1.107 | P9301_02031 | -
1,2-diacyl-sn-glycerol 3-phosphate phosphohydrolase | 1,2-diacyl-sn-glycerol + phosphate <=> a 1,2-diacylglycerol-3-phosphate + H2O | intracellular | 3.1.3.4, 3.1.3.81 | P9301_02031 | -
acyl-CoA:1-acyl-sn-glycerol-3-phosphate 2-O-acyltransferase | a 1,2-diacylglycerol-3-phosphate + CoA <=> 1-acyl-sn-glycerol 3-phosphate + acyl-CoA | intracellular | 2.3.1.51 | P9301_01571 | -
acyl-CoA:sn-glycerol-3-phosphate 1-O-acyltransferase | CoA + 1-acyl-sn-glycerol 3-phosphate <=> acyl-CoA + sn-glycerol 3-phosphate(2-) | intracellular | 2.3.1.15 | P9301_01541 or P9301_15131 | -
acyl-CoA:1,2-diacyl-sn-glycerol O-acyltransferase | CoA + a triacylglycerol <=> acyl-CoA + 1,2-diacyl-sn-glycerol | intracellular | 2.3.1.20 | P9301_06181 | -
glycerol:NAD+ 2-oxidoreductase | H(+) + NADH(2-) + glycerone <=> NAD(+) + alditol | intracellular | 1.1.1.1, 1.1.1.14, 1.1.1.287, 1.1.1.6, 1.1.99.22 | P9301_11941 | -
glycerol:NADP+ 2-oxidoreductase (glycerone-forming) | H(+) + glycerone + NADPH <=> NADP(+) + alditol | intracellular | 1.1.1.-, 1.1.1.156 | P9301_11941 | -

Subsystem: Glycerolipid metabolism